Phospholipid Biosynthesis CL(16:1(9Z)/i-19:0/16:1(9Z)/i-19:0) (SMP0001775, PW001760)

Organism: Escherichia coli
Category: Metabolite Pathway / Metabolic

Description
Phospholipids are membrane components in E. coli. The major phospholipids of E. coli are phosphatidylethanolamine, phosphatidylglycerol, and cardiolipin. All phospholipids contain sn-glycerol-3-phosphate esterified with fatty acids at the sn-1 and sn-2 positions. The reaction starts from a glycerone phosphate (dihydroxyacetone phosphate) produced in glycolysis. The glycerone phosphate is transformed into an sn-glycerol 3-phosphate (glycerol 3 phosphate) by NADPH-driven glycerol-3-phosphate dehydrogenase. sn-Glycerol 3-phosphate is transformed to a 1-acyl-sn-glycerol 3-phosphate (lysophosphatidic acid). This can be achieved by an sn-glycerol-3-phosphate acyltransferase that interacts either with a long-chain acyl-CoA or with an acyl-[acp]. The 1-acyl-sn-glycerol 3-phosphate is transformed into a 1,2-diacyl-sn-glycerol 3-phosphate (phosphatidic acid) through a 1-acylglycerol-3-phosphate O-acyltransferase. This compound is then converted into a CPD-diacylglycerol through a CTP phosphatidate cytididyltransferase. CPD-diacylglycerol can be transformed either into an L-1-phosphatidylserine or an L-1-phosphatidylglycerol-phosphate through a phosphatidylserine synthase or a phosphatidylglycerophosphate synthase, respectively. The L-1-phosphatidylserine transforms into L-1-phosphatidylethanolamine through a phosphatidylserine decarboxylase. On the other hand, L-1-phosphatidylglycerol-phosphate gets transformed into an L-1-phosphatidyl-glycerol through a phosphatidylglycerophosphatase. These 2 products combine to produce a cardiolipin and an ethanolamine. The L-1 phosphatidyl-glycerol can also interact with cardiolipin synthase resulting in a glycerol and a cardiolipin.

Steps
1. Dihydroxyacetone phosphate + Hydrogen Ion + NADPH => NADP + Glycerol 3-phosphate; catalysed by glycerol-3-phosphate dehydrogenase (aerobic) (gpsA); EC 1.1.1.94
2. Acyl carrier protein (acpP) + Glycerol 3-phosphate => Acyl carrier protein (acpP) + LPA(18:1(9Z)/0:0); catalysed by Glycerol-3-phosphate acyltransferase (plsB)
3. LPA(18:1(9Z)/0:0) + Stearoyl-CoA => Coenzyme A + DG(19:1(9Z)/18:1(9Z)/0:0); catalysed by 1-acyl-sn-glycerol-3-phosphate acyltransferase (plsC)
4. Acyl carrier protein (acpP) + LPA(18:1(9Z)/0:0) => Acyl carrier protein (acpP) + DG(19:1(9Z)/18:1(9Z)/0:0); catalysed by 1-acyl-sn-glycerol-3-phosphate acyltransferase (plsC)
5. Octadecenoyl-CoA (N-C18:1CoA) + Glycerol 3-phosphate => Coenzyme A + LPA(18:1(9Z)/0:0); catalysed by Glycerol-3-phosphate acyltransferase (plsB)
6. Cytidine triphosphate + Hydrogen Ion + DG(16:1(9Z)/19:1(9Z)/0:0) => CDP-DG(16:1(9Z)/19:1(9Z)) + Pyrophosphate; catalysed by Phosphatidate cytidylyltransferase (cdsA)
7. L-Serine + CDP-DG(16:1(9Z)/19:1(9Z)) => Cytidine monophosphate + Hydrogen Ion + PS(16:1(9Z)/19:iso); catalysed by CDP-diacylglycerol--serine O-phosphatidyltransferase (pssA)
8. Hydrogen Ion + PS(16:1(9Z)/19:iso) => Carbon dioxide + PE(16:1(9Z)/19:iso); catalysed by Phosphatidylserine decarboxylase proenzyme (psd); EC 4.1.1.65

Linked pathways
glycolysis and pyruvate dehydrogenase (SMP00807)

Proteins
1-acyl-sn-glycerol-3-phosphate acyltransferase (plsC, P26647); Glycerol-3-phosphate dehydrogenase [NAD(P)+] (gpsA, P0A6S7); CDP-diacylglycerol--serine O-phosphatidyltransferase (pssA, P23830); Acyl carrier protein (acpP, P0A6A8); Glycerol-3-phosphate acyltransferase (plsB, P0A7A7); Phosphatidate cytidylyltransferase (cdsA, P0ABG1); Phosphatidylserine decarboxylase proenzyme (psd, P0A8K1)

Metabolites
CDP-DG(16:1(9Z)/19:1(9Z)); Carbon dioxide; Coenzyme A; Cytidine monophosphate; Cytidine triphosphate; DG(16:1(9Z)/19:1(9Z)/0:0); DG(19:1(9Z)/18:1(9Z)/0:0); Dihydroxyacetone phosphate; Glycerol 3-phosphate; Hydrogen Ion; L-Serine; LPA(18:1(9Z)/0:0); NADP; NADPH; Octadecenoyl-CoA (N-C18:1CoA); PE(16:1(9Z)/19:iso); PS(16:1(9Z)/19:iso); Pyrophosphate; Stearoyl-CoA

References
PMID 26443744, PMID 8041620, PMID 9278503, PMID 16738553, PMID 10074094, PMID 6251087, PMID 6997313, PMID 1557036, PMID 2995358, PMID 2002065, PMID 9205837, PMID 3042771, PMID 7610040, PMID 3003065, PMID 8195097, PMID 9097040, PMID 2846511, PMID 8940025